A KEGG organism pathway
Organism: Corynebacterium glutamicum ATCC 21831 (Prokaryotes > Bacteria > Actinomycetota > Corynebacterium) (part 3 of 6)
The steps and any description are KEGG's general ones. This genome's genes are matched to them by orthology.

Reaction sequence 35:
(3) trans,trans-Farnesyl diphosphate + Isopentenyl diphosphate <=> Geranylgeranyl diphosphate. trans,trans-Farnesyl diphosphate + Isopentenyl diphosphate <=> Diphosphate + Geranylgeranyl diphosphate (R02061, EC 2.5.1.29). Catalysed by geranylgeranyl diphosphate synthase, type I: AR0_10320; geranylgeranyl diphosphate synthase, type II: AR0_03730.

Reaction sequence 36:
(1) L-Glutamate <=> L-Glutamyl 5-phosphate. ATP + L-Glutamate <=> ADP + L-Glutamyl 5-phosphate (R00239, EC 2.7.2.11). Catalysed by glutamate 5-kinase: AR0_11285.
(2) L-Glutamyl 5-phosphate <=> L-Glutamate 5-semialdehyde. L-Glutamate 5-semialdehyde + Orthophosphate + NADP+ <=> L-Glutamyl 5-phosphate + NADPH + H+ (R03313, EC 1.2.1.41). Catalysed by glutamate-5-semialdehyde dehydrogenase: AR0_11275.
(3) L-Glutamate 5-semialdehyde <=> (S)-1-Pyrroline-5-carboxylate. L-Glutamate 5-semialdehyde <=> (S)-1-Pyrroline-5-carboxylate + H2O (R03314). Non-enzymatic.
(4) (S)-1-Pyrroline-5-carboxylate <=> L-Proline. L-Proline + NADP+ <=> (S)-1-Pyrroline-5-carboxylate + NADPH + H+ (R01251, EC 1.5.1.2). Catalysed by pyrroline-5-carboxylate reductase: AR0_02605.

Reaction sequence 37:
(1) Carbamoyl phosphate + L-Ornithine <=> L-Citrulline. Carbamoyl phosphate + L-Ornithine <=> Orthophosphate + L-Citrulline (R01398, EC 2.1.3.3). Catalysed by ornithine carbamoyltransferase: AR0_07515.
(2) L-Citrulline + L-Aspartate <=> N-(L-Arginino)succinate. ATP + L-Citrulline + L-Aspartate <=> AMP + Diphosphate + N-(L-Arginino)succinate (R01954, EC 6.3.4.5). Catalysed by argininosuccinate synthase: AR0_07525.
(3) N-(L-Arginino)succinate <=> L-Arginine + Fumarate. N-(L-Arginino)succinate <=> Fumarate + L-Arginine (R01086, EC 4.3.2.1). Catalysed by argininosuccinate lyase: AR0_07530.

Reaction sequence 38:
(1) D-Fructose 6-phosphate <=> D-Mannose 6-phosphate. D-Mannose 6-phosphate <=> D-Fructose 6-phosphate (R00772, EC 5.3.1.8). Catalysed by mannose-6-phosphate isomerase: AR0_02295.
(2) D-Mannose 6-phosphate <=> D-Mannose 1-phosphate (R01818, EC 5.4.2.8). Catalysed by phosphomannomutase: manB (AR0_02210), AR0_04020, manB (AR0_04305).
(3) D-Mannose 1-phosphate <=> GDP-mannose. GTP + D-Mannose 1-phosphate <=> Diphosphate + GDP-mannose (R00885, EC 2.7.7.13). Catalysed by mannose-1-phosphate guanylyltransferase: AR0_04285.

Reaction sequence 39:
(1) L-Serine <=> O-Acetyl-L-serine. L-Serine + Acetyl-CoA <=> O-Acetyl-L-serine + CoA (R00586, EC 2.3.1.30). Catalysed by serine O-acetyltransferase: AR0_02180, AR0_12305.
(2) O-Acetyl-L-serine + Hydrogen sulfide <=> L-Cysteine. O-Acetyl-L-serine + Hydrogen sulfide <=> L-Cysteine + Acetate (R00897, EC 2.5.1.47). Catalysed by cysteine synthase: AR0_12300.

Reaction sequence 40:
(1) Acetyl-CoA <=> Acetyl phosphate. Acetyl-CoA + Orthophosphate <=> CoA + Acetyl phosphate (R00230, EC 2.3.1.8). Catalysed by phosphate acetyltransferase: AR0_13365.
(2) Acetyl phosphate <=> Acetate. ATP + Acetate <=> ADP + Acetyl phosphate (R00315, EC 2.7.2.1). Catalysed by acetate kinase: AR0_13360.

Reaction sequence 41:
(1) L-Proline <=> (S)-1-Pyrroline-5-carboxylate. L-Proline + Quinone <=> (S)-1-Pyrroline-5-carboxylate + Hydroquinone (R01253, EC 1.5.5.2). Catalysed by RHH-type transcriptional regulator, proline utilization regulon repressor / proline dehydrogenase / delta 1-pyrroline-5-carboxylate dehydrogenase: AR0_00785.
(2) (S)-1-Pyrroline-5-carboxylate <=> L-Glutamate 5-semialdehyde. L-Glutamate 5-semialdehyde <=> (S)-1-Pyrroline-5-carboxylate + H2O (R03314). Non-enzymatic.
(3) L-Glutamate 5-semialdehyde <=> L-Glutamate. L-Glutamate 5-semialdehyde + NADP+ + H2O <=> L-Glutamate + NADPH + H+ (R13148, EC 1.2.1.88). Catalysed by RHH-type transcriptional regulator, proline utilization regulon repressor / proline dehydrogenase / delta 1-pyrroline-5-carboxylate dehydrogenase: AR0_00785.

Reaction sequence 42:
(1) UDP-N-acetyl-alpha-D-glucosamine <=> UDP-N-acetyl-D-mannosamine (R00420, EC 5.1.3.14). Catalysed by UDP-N-acetylglucosamine 2-epimerase (non-hydrolysing): AR0_02330.
(2) UDP-N-acetyl-D-mannosamine <=> UDP-N-acetyl-D-mannosaminouronate. UDP-N-acetyl-D-mannosamine + 2 NAD+ + H2O <=> UDP-N-acetyl-D-mannosaminouronate + 2 NADH + 2 H+ (R03317, EC 1.1.1.336). Catalysed by UDP-N-acetyl-D-mannosaminuronic acid dehydrogenase: AR0_02265.

Reaction sequence 43 (genes listed for only part of it):
(1) Acetyl-CoA <=> Pyruvate. Reaction R01196 or R10866. No gene is listed for this step.
(2) Pyruvate <=> Phosphoenolpyruvate. ATP + Pyruvate + H2O <=> AMP + Phosphoenolpyruvate + Orthophosphate (R00199, EC 2.7.9.2). Catalysed by pyruvate, water dikinase: AR0_03375, AR0_03380.
(3) Phosphoenolpyruvate <=> Oxaloacetate. Orthophosphate + Oxaloacetate <=> H2O + Phosphoenolpyruvate + CO2 (R00345, EC 4.1.1.31). Catalysed by phosphoenolpyruvate carboxylase: AR0_08430.
Alternative to steps 2-3: Pyruvate <=> Oxaloacetate. ATP + Pyruvate + HCO3- <=> ADP + Orthophosphate + Oxaloacetate (R00344, EC 6.4.1.1). Catalysed by pyruvate carboxylase: AR0_04035.
(4) Oxaloacetate <=> (S)-Malate. Reaction R00342 (AR0_11395), as in step 10 of reaction sequence 1.
(5) (S)-Malate <=> Fumarate. Reaction R01082 (aspA), as in step 9 of reaction sequence 1.
(6) Fumarate <=> Succinate. Reaction R02164 (sdhA, AR0_02395, AR0_02385), as in step 8 of reaction sequence 1.
(7) Succinate <=> Succinyl-CoA. Reaction R00405 (AR0_12325, AR0_12330), as in step 7 of reaction sequence 1.
(8) Succinyl-CoA <=> 2-Oxoglutarate. Reaction R01197. No gene is listed for this step.
(9) 2-Oxoglutarate <=> Isocitrate. Reaction R00267 (AR0_03910), as in step 3 of reaction sequence 1.
(10) Isocitrate <=> cis-Aconitate. Reaction R01900 (acnA), as in step 2 of reaction sequence 1.
(11) cis-Aconitate <=> Citrate. Reaction R01325 (acnA), as in step 2 of reaction sequence 1.
(12) Citrate <=> (3S)-Citryl-CoA. Reaction R01322. No gene is listed for this step.
(13) (3S)-Citryl-CoA <=> Oxaloacetate + Acetyl-CoA. Reaction R00354. No gene is listed for this step.

Reaction sequence 44 (genes listed for only part of it):
(1) GTP <=> 2,5-Diamino-6-(5-phospho-D-ribosylamino)pyrimidin-4(3H)-one. GTP + 4 H2O <=> Formate + 2,5-Diamino-6-(5-phospho-D-ribosylamino)pyrimidin-4(3H)-one + 2 Orthophosphate (R00425, EC 3.5.4.25). Catalysed by 3,4-dihydroxy 2-butanone 4-phosphate synthase / GTP cyclohydrolase II: AR0_08480.
(2) 2,5-Diamino-6-(5-phospho-D-ribosylamino)pyrimidin-4(3H)-one <=> 5-Amino-6-(5'-phosphoribosylamino)uracil. 2,5-Diamino-6-(5-phospho-D-ribosylamino)pyrimidin-4(3H)-one + H2O <=> 5-Amino-6-(5'-phosphoribosylamino)uracil + Ammonia (R03459, EC 3.5.4.26). Catalysed by diaminohydroxyphosphoribosylaminopyrimidine deaminase / 5-amino-6-(5-phosphoribosylamino)uracil reductase: AR0_08490.
(3) 5-Amino-6-(5'-phosphoribosylamino)uracil <=> 5-Amino-6-(5'-phospho-D-ribitylamino)uracil. 5-Amino-6-(5'-phospho-D-ribitylamino)uracil + NADP+ <=> 5-Amino-6-(5'-phosphoribosylamino)uracil + NADPH + H+ (R03458, EC 1.1.1.193). Catalysed by diaminohydroxyphosphoribosylaminopyrimidine deaminase / 5-amino-6-(5-phosphoribosylamino)uracil reductase: AR0_08490.
(4) 5-Amino-6-(5'-phospho-D-ribitylamino)uracil <=> 5-Amino-6-(1-D-ribitylamino)uracil. Reaction R07280. No gene is listed for this step.
(5) New starting compound: D-Ribulose 5-phosphate <=> L-3,4-Dihydroxybutan-2-one 4-phosphate. D-Ribulose 5-phosphate <=> L-3,4-Dihydroxybutan-2-one 4-phosphate + Formate (R07281, EC 4.1.99.12). Catalysed by 3,4-dihydroxy 2-butanone 4-phosphate synthase / GTP cyclohydrolase II: AR0_08480.
(6) 5-Amino-6-(1-D-ribitylamino)uracil + L-3,4-Dihydroxybutan-2-one 4-phosphate <=> 6,7-Dimethyl-8-(D-ribityl)lumazine. 5-Amino-6-(1-D-ribitylamino)uracil + L-3,4-Dihydroxybutan-2-one 4-phosphate <=> 6,7-Dimethyl-8-(D-ribityl)lumazine + 2 H2O + Orthophosphate (R04457, EC 2.5.1.78). Catalysed by 6,7-dimethyl-8-ribityllumazine synthase: AR0_08475.
(7) 6,7-Dimethyl-8-(D-ribityl)lumazine <=> Riboflavin. 2 6,7-Dimethyl-8-(D-ribityl)lumazine <=> Riboflavin + 5-Amino-6-(1-D-ribitylamino)uracil (R00066, EC 2.5.1.9). Catalysed by riboflavin synthase: AR0_08485.
(8) Riboflavin <=> FMN. ATP + Riboflavin <=> ADP + FMN (R00549, EC 2.7.1.26). Catalysed by riboflavin kinase / FMN adenylyltransferase: AR0_09330.
(9) FMN <=> FAD. ATP + FMN <=> Diphosphate + FAD (R00161, EC 2.7.7.2). Catalysed by riboflavin kinase / FMN adenylyltransferase: AR0_09330.

Reaction sequence 45 (genes listed for only part of it):
(1) L-Glutamate <=> L-Glutamyl-tRNA(Glu). Reaction R05578. No gene is listed for this step.
(2) L-Glutamyl-tRNA(Glu) <=> (S)-4-Amino-5-oxopentanoate. Reaction R04109 (AR0_02635), as in step 1 of reaction sequence 10.
(3) (S)-4-Amino-5-oxopentanoate <=> 5-Aminolevulinate. Reaction R02272 (AR0_02735), as in step 2 of reaction sequence 10.
(4) 5-Aminolevulinate <=> Porphobilinogen. Reaction R00036 (AR0_02705), as in step 3 of reaction sequence 10.
(5) Porphobilinogen <=> Hydroxymethylbilane. Reaction R00084 (AR0_02640), as in step 4 of reaction sequence 10.
(6) Hydroxymethylbilane <=> Uroporphyrinogen III. Reaction R03165 (AR0_02695), as in step 5 of reaction sequence 10.
(7) Uroporphyrinogen III <=> Coproporphyrinogen III. Reaction R03197 (AR0_02725), as in step 6 of reaction sequence 10.
(8) Coproporphyrinogen III <=> Protoporphyrinogen IX. Reaction R03220 or R06895. No gene is listed for this step.
(9) Protoporphyrinogen IX <=> Protoporphyrin. Protoporphyrinogen IX + 3 Oxygen <=> Protoporphyrin + 3 Hydrogen peroxide (R03222, EC 1.3.3.4). Catalysed by protoporphyrinogen/coproporphyrinogen III oxidase: AR0_02730.
(10) Protoporphyrin <=> Heme. Protoporphyrin + Fe2+ <=> Heme + 2 H+ (R00310, EC 4.98.1.1). Catalysed by protoporphyrin/coproporphyrin ferrochelatase: AR0_08225.

Reaction sequence 46 (genes listed for only part of it):
(1) Chorismate <=> Isochorismate (R01717, EC 5.4.4.2). Catalysed by isochorismate synthase: AR0_06940.
(2) Isochorismate <=> 2-Succinyl-5-enolpyruvyl-6-hydroxy-3-cyclohexene-1-carboxylate. Isochorismate + 2-Oxoglutarate <=> 2-Succinyl-5-enolpyruvyl-6-hydroxy-3-cyclohexene-1-carboxylate + CO2 (R08165, EC 2.2.1.9). Catalysed by 2-succinyl-5-enolpyruvyl-6-hydroxy-3-cyclohexene-1-carboxylate synthase: AR0_02885.
(3) 2-Succinyl-5-enolpyruvyl-6-hydroxy-3-cyclohexene-1-carboxylate <=> (1R,6R)-6-Hydroxy-2-succinylcyclohexa-2,4-diene-1-carboxylate. Reaction R08166. No gene is listed for this step.
(4) (1R,6R)-6-Hydroxy-2-succinylcyclohexa-2,4-diene-1-carboxylate <=> 2-Succinylbenzoate. 2-Succinylbenzoate + H2O <=> (1R,6R)-6-Hydroxy-2-succinylcyclohexa-2,4-diene-1-carboxylate (R04031, EC 4.2.1.113). Catalysed by o-succinylbenzoate synthase: AR0_02880.
(5) 2-Succinylbenzoate <=> 2-Succinylbenzoyl-CoA. ATP + 2-Succinylbenzoate + CoA <=> AMP + Diphosphate + 2-Succinylbenzoyl-CoA (R04030, EC 6.2.1.26). Catalysed by o-succinylbenzoate---CoA ligase: AR0_02800.
(6) 2-Succinylbenzoyl-CoA <=> 1,4-Dihydroxy-2-naphthoyl-CoA. 2-Succinylbenzoyl-CoA <=> 1,4-Dihydroxy-2-naphthoyl-CoA + H2O (R07263, EC 4.1.3.36). Catalysed by naphthoate synthase: AR0_02865.
(7) 1,4-Dihydroxy-2-naphthoyl-CoA <=> 1,4-Dihydroxy-2-naphthoate. Reaction R07262. No gene is listed for this step.
(8) 1,4-Dihydroxy-2-naphthoate + all-trans-Polyprenyl diphosphate <=> Demethylmenaquinol. all-trans-Polyprenyl diphosphate + 1,4-Dihydroxy-2-naphthoate <=> Demethylmenaquinol + Diphosphate + CO2 (R10757, EC 2.5.1.74). Catalysed by 1,4-dihydroxy-2-naphthoate polyprenyltransferase: AR0_02790.
(9) Demethylmenaquinol <=> Menaquinol. Demethylmenaquinol + S-Adenosyl-L-methionine <=> Menaquinol + S-Adenosyl-L-homocysteine (R09736, EC 2.1.1.163). Catalysed by demethylmenaquinone methyltransferase / 2-methoxy-6-polyprenyl-1,4-benzoquinol methylase: AR0_02905.

Reaction sequence 47 (genes listed for only part of it):
(1) Cob(II)yrinate a,c diamide <=> Adenosyl cobyrinate a,c diamide. 2 ATP + 2 Cob(II)yrinate a,c diamide + [Reduced NADPH---hemoprotein reductase] <=> 2 Triphosphate + 2 Adenosyl cobyrinate a,c diamide + [Oxidized NADPH---hemoprotein reductase] (R12184, EC 2.5.1.17). Catalysed by cob(I)alamin adenosyltransferase: AR0_12290.
(2) Adenosyl cobyrinate a,c diamide <=> Adenosyl cobyrinate hexaamide. Reaction R05225. No gene is listed for this step.
(3) Adenosyl cobyrinate hexaamide <=> Adenosyl cobinamide. Reaction R07302. No gene is listed for this step.
(4) Adenosyl cobinamide <=> Adenosyl cobinamide phosphate. Adenosyl cobinamide + ATP <=> Adenosyl cobinamide phosphate + ADP (R05221, EC 2.7.1.156). Catalysed by adenosylcobinamide kinase / adenosylcobinamide-phosphate guanylyltransferase: AR0_10455. Alternatively: Adenosyl cobinamide + GTP <=> Adenosyl cobinamide phosphate + GDP (R06558, EC 2.7.1.156). Catalysed by adenosylcobinamide kinase / adenosylcobinamide-phosphate guanylyltransferase: AR0_10455.
(5) Adenosyl cobinamide phosphate <=> Adenosine-GDP-cobinamide. Adenosyl cobinamide phosphate + GTP <=> Adenosine-GDP-cobinamide + Diphosphate (R05222, EC 2.7.7.62). Catalysed by adenosylcobinamide kinase / adenosylcobinamide-phosphate guanylyltransferase: AR0_10455.
(6) New starting compound: Dimethylbenzimidazole <=> N1-(5-Phospho-alpha-D-ribosyl)-5,6-dimethylbenzimidazole. Nicotinate D-ribonucleotide + Dimethylbenzimidazole <=> Nicotinate + N1-(5-Phospho-alpha-D-ribosyl)-5,6-dimethylbenzimidazole + H+ (R04148, EC 2.4.2.21). Catalysed by nicotinate-nucleotide--dimethylbenzimidazole phosphoribosyltransferase: AR0_10460.
(7) N1-(5-Phospho-alpha-D-ribosyl)-5,6-dimethylbenzimidazole <=> alpha-Ribazole. N1-(5-Phospho-alpha-D-ribosyl)-5,6-dimethylbenzimidazole + H2O <=> alpha-Ribazole + Orthophosphate (R04594, EC 3.1.3.73). Catalysed by ribonuclease H / adenosylcobalamin/alpha-ribazole phosphatase: AR0_10665.
(8) Adenosine-GDP-cobinamide + alpha-Ribazole <=> Cobamide coenzyme. Cobamide coenzyme + GMP <=> Adenosine-GDP-cobinamide + alpha-Ribazole (R05223, EC 2.7.8.26). Catalysed by adenosylcobinamide-GDP ribazoletransferase: AR0_10465.

Reaction sequence 48:
(1) L-Glutamine <=> Carbamoyl phosphate. 2 ATP + L-Glutamine + HCO3- + H2O <=> 2 ADP + Orthophosphate + L-Glutamate + Carbamoyl phosphate (R00575, EC 6.3.5.5). Catalysed by carbamoyl-phosphate synthase large subunit: carB (AR0_08550); carbamoyl-phosphate synthase small subunit: AR0_08555.
(2) Carbamoyl phosphate <=> N-Carbamoyl-L-aspartate. Carbamoyl phosphate + L-Aspartate <=> Orthophosphate + N-Carbamoyl-L-aspartate (R01397, EC 2.1.3.2). Catalysed by aspartate carbamoyltransferase catalytic subunit: AR0_08565.
(3) N-Carbamoyl-L-aspartate <=> (S)-Dihydroorotate. (S)-Dihydroorotate + H2O <=> N-Carbamoyl-L-aspartate (R01993, EC 3.5.2.3). Catalysed by dihydroorotase: pyrC (AR0_08560).
(4) (S)-Dihydroorotate <=> Orotate. (S)-Dihydroorotate + Quinone <=> Orotate + Hydroquinone (R01868, EC 1.3.5.2). Catalysed by dihydroorotate dehydrogenase: AR0_08130.
(5) Orotate + 5-Phospho-alpha-D-ribose 1-diphosphate <=> Orotidine 5'-phosphate. Orotidine 5'-phosphate + Diphosphate <=> Orotate + 5-Phospho-alpha-D-ribose 1-diphosphate (R01870, EC 2.4.2.10). Catalysed by orotate phosphoribosyltransferase: AR0_13435.
(6) Orotidine 5'-phosphate <=> UMP. Orotidine 5'-phosphate <=> UMP + CO2 (R00965, EC 4.1.1.23). Catalysed by orotidine-5'-phosphate decarboxylase: AR0_08545.

Reaction sequence 49 (genes listed for only part of it):
(1) Sulfur-carrier protein <=> Adenylyl-[sulfur-carrier protein]. Reaction R07459. No gene is listed for this step.
(2) Adenylyl-[sulfur-carrier protein] <=> Thiocarboxy-[sulfur-carrier protein]. Reaction R07461. No gene is listed for this step.
(3) New starting compound: Glycine <=> Iminoglycine. Glycine + Oxygen <=> Iminoglycine + Hydrogen peroxide (R07463, EC 1.4.3.19). Catalysed by glycine oxidase: AR0_09625.
(4) 1-Deoxy-D-xylulose 5-phosphate + Iminoglycine + Thiocarboxy-[sulfur-carrier protein] <=> 2-[(2R,5Z)-2-Carboxy-4-methylthiazol-5(2H)-ylidene]ethyl phosphate. 1-Deoxy-D-xylulose 5-phosphate + Iminoglycine + Thiocarboxy-[sulfur-carrier protein] <=> 2-[(2R,5Z)-2-Carboxy-4-methylthiazol-5(2H)-ylidene]ethyl phosphate + Sulfur-carrier protein + 2 H2O (R10247, EC 2.8.1.10). Catalysed by thiazole synthase: AR0_09635.
(5) 2-[(2R,5Z)-2-Carboxy-4-methylthiazol-5(2H)-ylidene]ethyl phosphate <=> 2-(2-Carboxy-4-methylthiazol-5-yl)ethyl phosphate. Reaction R09977. No gene is listed for this step.
(6) New starting compound: Aminoimidazole ribotide <=> 4-Amino-2-methyl-5-(phosphooxymethyl)pyrimidine. Aminoimidazole ribotide + S-Adenosyl-L-methionine <=> 4-Amino-2-methyl-5-(phosphooxymethyl)pyrimidine + 5'-Deoxyadenosine + L-Methionine + Formate + CO (R03472, EC 4.1.99.17). Catalysed by phosphomethylpyrimidine synthase: AR0_07010.
(7) 4-Amino-2-methyl-5-(phosphooxymethyl)pyrimidine <=> 4-Amino-5-hydroxymethyl-2-methylpyrimidine diphosphate. Reaction R04509 (AR0_07850), as in step 3 of reaction sequence 33.
(8) 4-Amino-5-hydroxymethyl-2-methylpyrimidine diphosphate + 2-(2-Carboxy-4-methylthiazol-5-yl)ethyl phosphate <=> Thiamin monophosphate. 4-Amino-5-hydroxymethyl-2-methylpyrimidine diphosphate + 2-(2-Carboxy-4-methylthiazol-5-yl)ethyl phosphate <=> Thiamin monophosphate + Diphosphate + CO2 (R10712, EC 2.5.1.3). Catalysed by thiamine-phosphate pyrophosphorylase: AR0_09620.
(9) Thiamin monophosphate <=> Thiamin diphosphate. ATP + Thiamin monophosphate <=> ADP + Thiamin diphosphate (R00617, EC 2.7.4.16). Catalysed by thiamine-monophosphate kinase: AR0_07125.

Reaction sequence 50 (genes listed for only part of it):
(1) D-Glucose 1-phosphate <=> ADP-glucose. ATP + D-Glucose 1-phosphate <=> Diphosphate + ADP-glucose (R00948, EC 2.7.7.27). Catalysed by glucose-1-phosphate adenylyltransferase: AR0_06090.
(2) ADP-glucose <=> Amylose. Reaction R02421. No gene is listed for this step.
(3) Amylose <=> Starch (R02110, EC 2.4.1.18). Catalysed by 1,4-alpha-glucan branching enzyme: AR0_06620.
(4) Starch <=> Maltodextrin. Starch + n H2O <=> (n+1) Maltodextrin (R11261, EC 3.2.1.68). Catalysed by isoamylase: AR0_10005.
(5) Maltodextrin <=> 1-alpha-D-[(1->4)-alpha-D-Glucosyl](n-1)-alpha-D-glucopyranoside (R01824, EC 5.4.99.15). Catalysed by (1->4)-alpha-D-glucan 1-alpha-D-glucosylmutase: AR0_10060.
(6) 1-alpha-D-[(1->4)-alpha-D-Glucosyl](n-1)-alpha-D-glucopyranoside <=> alpha,alpha-Trehalose. 1-alpha-D-[(1->4)-alpha-D-Glucosyl](n-1)-alpha-D-glucopyranoside + H2O <=> alpha,alpha-Trehalose + Maltodextrin (R11256, EC 3.2.1.141). Catalysed by maltooligosyltrehalose trehalohydrolase: AR0_10105.

Reaction sequence 51 (genes listed for only part of it):
(1) Phenylacetic acid <=> Phenylacetyl-CoA. ATP + Phenylacetic acid + CoA <=> AMP + Diphosphate + Phenylacetyl-CoA (R02539, EC 6.2.1.30). Catalysed by phenylacetate-CoA ligase: AR0_03275.
(2) Phenylacetyl-CoA <=> 2-(1,2-Epoxy-1,2-dihydrophenyl)acetyl-CoA. Phenylacetyl-CoA + Oxygen + NADPH + H+ <=> 2-(1,2-Epoxy-1,2-dihydrophenyl)acetyl-CoA + H2O + NADP+ (R09838, EC 1.14.13.149). Catalysed by ring-1,2-phenylacetyl-CoA epoxidase subunit PaaA: AR0_03290; ring-1,2-phenylacetyl-CoA epoxidase subunit PaaB: AR0_03295; ring-1,2-phenylacetyl-CoA epoxidase subunit PaaC: AR0_03300; ring-1,2-phenylacetyl-CoA epoxidase subunit PaaD: AR0_03305; ring-1,2-phenylacetyl-CoA epoxidase subunit PaaE: AR0_03310.
(3) 2-(1,2-Epoxy-1,2-dihydrophenyl)acetyl-CoA <=> 2-Oxepin-2(3H)-ylideneacetyl-CoA. Reaction R09837. No gene is listed for this step.
(4) 2-Oxepin-2(3H)-ylideneacetyl-CoA <=> 3-Oxo-5,6-dehydrosuberyl-CoA semialdehyde. 2-Oxepin-2(3H)-ylideneacetyl-CoA + H2O <=> 3-Oxo-5,6-dehydrosuberyl-CoA semialdehyde (R09836, EC 3.3.2.12). Catalysed by oxepin-CoA hydrolase / 3-oxo-5,6-dehydrosuberyl-CoA semialdehyde dehydrogenase: AR0_03340.
(5) 3-Oxo-5,6-dehydrosuberyl-CoA semialdehyde <=> 3-Oxo-5,6-dehydrosuberyl-CoA. 3-Oxo-5,6-dehydrosuberyl-CoA semialdehyde + NADP+ + H2O <=> 3-Oxo-5,6-dehydrosuberyl-CoA + NADPH + H+ (R09820, EC 1.2.1.91). Catalysed by oxepin-CoA hydrolase / 3-oxo-5,6-dehydrosuberyl-CoA semialdehyde dehydrogenase: AR0_03340.
(6) 3-Oxo-5,6-dehydrosuberyl-CoA <=> 5-Carboxy-2-pentenoyl-CoA. Reaction R09839. No gene is listed for this step.
(7) 5-Carboxy-2-pentenoyl-CoA <=> (3S)-3-Hydroxyadipyl-CoA. Reaction R06942. No gene is listed for this step.
(8) (3S)-3-Hydroxyadipyl-CoA <=> 3-Oxoadipyl-CoA. (3S)-3-Hydroxyadipyl-CoA + NAD+ <=> 3-Oxoadipyl-CoA + NADH + H+ (R06941, EC 1.1.1.157). Catalysed by 3-hydroxybutyryl-CoA dehydrogenase: AR0_03330.
(9) 3-Oxoadipyl-CoA <=> Succinyl-CoA. Reaction R00829. No gene is listed for this step.

Reaction sequence 52 (genes listed for only part of it):
(1) L-Aspartate <=> Iminoaspartate. Reaction R00481 or R07410 or R07407. No gene is listed for this step.
(2) Iminoaspartate <=> Quinolinate. Quinolinate + 2 H2O + Orthophosphate <=> Iminoaspartate + Glycerone phosphate (R04292, EC 2.5.1.72). Catalysed by quinolinate synthase: AR0_05845.
(3) Quinolinate <=> Nicotinate D-ribonucleotide. Nicotinate D-ribonucleotide + Diphosphate + CO2 <=> Quinolinate + 5-Phospho-alpha-D-ribose 1-diphosphate (R03348, EC 2.4.2.19). Catalysed by nicotinate-nucleotide pyrophosphorylase (carboxylating): AR0_05840.
(4) Nicotinate D-ribonucleotide <=> Deamino-NAD+. ATP + Nicotinate D-ribonucleotide <=> Diphosphate + Deamino-NAD+ (R03005, EC 2.7.7.18). Catalysed by nicotinate-nucleotide adenylyltransferase: AR0_11265.
(5) Deamino-NAD+ <=> NAD+. ATP + Deamino-NAD+ + Ammonia <=> AMP + Diphosphate + NAD+ (R00189, EC 6.3.1.5). Catalysed by NAD+ synthase: AR0_12170.

Reaction sequence 53 (genes listed for only part of it):
(1) GTP <=> (8S)-3',8-Cyclo-7,8-dihydroguanosine 5'-triphosphate. GTP + S-Adenosyl-L-methionine + Reduced acceptor <=> (8S)-3',8-Cyclo-7,8-dihydroguanosine 5'-triphosphate + 5'-Deoxyadenosine + L-Methionine + Acceptor (R09394, EC 4.1.99.22). Catalysed by GTP 3',8-cyclase: AR0_06495.
(2) (8S)-3',8-Cyclo-7,8-dihydroguanosine 5'-triphosphate <=> Precursor Z. (8S)-3',8-Cyclo-7,8-dihydroguanosine 5'-triphosphate + H2O <=> Precursor Z + Diphosphate (R11372, EC 4.6.1.17). Catalysed by cyclic pyranopterin monophosphate synthase: AR0_01355.
(3) Precursor Z <=> Molybdopterin. Precursor Z + 2 Thiocarboxy-[sulfur-carrier protein] <=> Molybdopterin + 2 Sulfur-carrier protein (R09395, EC 2.8.1.12). Catalysed by molybdopterin synthase catalytic subunit: AR0_01345.
(4) Molybdopterin <=> Adenylated molybdopterin. Reaction R09726. No gene is listed for this step.
(5) Adenylated molybdopterin <=> Molybdoenzyme molybdenum cofactor. Adenylated molybdopterin + Molybdate <=> Molybdoenzyme molybdenum cofactor + AMP + H2O (R09735, EC 2.10.1.1). Catalysed by molybdopterin molybdotransferase: AR0_01360, AR0_04970, AR0_06490.

Reaction sequence 54 (genes listed for only part of it):
(1) AMP <=> IMP. Reaction R00181. No gene is listed for this step.
(2) IMP <=> Inosine. IMP + H2O <=> Inosine + Orthophosphate (R01126, EC 3.1.3.5). Catalysed by 5'-nucleotidase: AR0_00125, AR0_02010; 5'-nucleotidase: AR0_10745.
(3) From the substrate of step 1: AMP <=> Adenosine. AMP + H2O <=> Adenosine + Orthophosphate (R00183, EC 3.1.3.5). Catalysed by 5'-nucleotidase: AR0_00125, AR0_02010; 5'-nucleotidase: AR0_10745.
(4) Adenosine <=> Inosine. Adenosine + H2O <=> Inosine + Ammonia (R01560, EC 3.5.4.4). Catalysed by purine-nucleoside/S-methyl-5'-thioadenosine phosphorylase / adenosine deaminase: AR0_10220.
(5) Inosine <=> Hypoxanthine. Inosine + Orthophosphate <=> Hypoxanthine + alpha-D-Ribose 1-phosphate (R01863, EC 2.4.2.1). Catalysed by purine-nucleoside/S-methyl-5'-thioadenosine phosphorylase / adenosine deaminase: AR0_10220.
(6) Hypoxanthine <=> Xanthine. Reaction R01768 or R01769. No gene is listed for this step.
(7) Xanthine <=> Urate. Reaction R02103 or R02107. No gene is listed for this step.

Reaction sequence 55:
(1) Chorismate <=> Prephenate (R01715, EC 5.4.99.5). Catalysed by chorismate mutase: AR0_04830.
(2) Prephenate <=> Phenylpyruvate. Prephenate <=> Phenylpyruvate + H2O + CO2 (R01373, EC 4.2.1.51). Catalysed by prephenate dehydratase: AR0_14075.
(3) Phenylpyruvate <=> L-Phenylalanine. L-Phenylalanine + 2-Oxoglutarate <=> Phenylpyruvate + L-Glutamate (R00694, EC 2.6.1.9). Catalysed by histidinol-phosphate aminotransferase: AR0_01390.

Reaction sequence 56:
(1) Chorismate <=> Prephenate. Reaction R01715 (AR0_04830), as in step 1 of reaction sequence 55.
(2) Prephenate <=> 3-(4-Hydroxyphenyl)pyruvate. Prephenate + NAD+ <=> 3-(4-Hydroxyphenyl)pyruvate + CO2 + NADH + H+ (R01728, EC 1.3.1.12). Catalysed by prephenate dehydrogenase: AR0_01420.
(3) 3-(4-Hydroxyphenyl)pyruvate <=> L-Tyrosine. L-Tyrosine + 2-Oxoglutarate <=> 3-(4-Hydroxyphenyl)pyruvate + L-Glutamate (R00734, EC 2.6.1.9). Catalysed by histidinol-phosphate aminotransferase: AR0_01390.

Reaction sequence 57 (genes listed for only part of it):
(1) L-Glutamate <=> 4-Aminobutanoate. Reaction R00261. No gene is listed for this step.
(2) 4-Aminobutanoate <=> Succinate semialdehyde. 4-Aminobutanoate + 2-Oxoglutarate <=> Succinate semialdehyde + L-Glutamate (R01648, EC 2.6.1.19). Catalysed by 4-aminobutyrate aminotransferase / (S)-3-amino-2-methylpropionate transaminase / 5-aminovalerate transaminase: AR0_02970.
(3) Succinate semialdehyde <=> Succinate. Succinate semialdehyde + NAD+ + H2O <=> Succinate + NADH + H+ (R00713, EC 1.2.1.16). Catalysed by succinate-semialdehyde dehydrogenase / glutarate-semialdehyde dehydrogenase: AR0_00530, AR0_02975, gabD2 (AR0_13155). Alternatively: Succinate semialdehyde + NADP+ + H2O <=> Succinate + NADPH + H+ (R00714, EC 1.2.1.16, 1.2.1.79). Catalysed by succinate-semialdehyde dehydrogenase / glutarate-semialdehyde dehydrogenase: AR0_00530, AR0_02975, gabD2.

Reaction sequence 58 (genes listed for only part of it):
(1) Tetrahydrofolate <=> 5,10-Methylenetetrahydrofolate. 5,10-Methylenetetrahydrofolate + Glycine + H2O <=> Tetrahydrofolate + L-Serine (R00945, EC 2.1.2.1). Catalysed by glycine hydroxymethyltransferase: AR0_05490.
(2) 5,10-Methylenetetrahydrofolate <=> 5,10-Methenyltetrahydrofolate. 5,10-Methylenetetrahydrofolate + NADP+ <=> 5,10-Methenyltetrahydrofolate + NADPH (R01220, EC 1.5.1.5). Catalysed by methylenetetrahydrofolate dehydrogenase (NADP+) / methenyltetrahydrofolate cyclohydrolase: AR0_03830.
(3) 5,10-Methenyltetrahydrofolate <=> 10-Formyltetrahydrofolate. 5,10-Methenyltetrahydrofolate + H2O <=> 10-Formyltetrahydrofolate + H+ (R01655, EC 3.5.4.9). Catalysed by methylenetetrahydrofolate dehydrogenase (NADP+) / methenyltetrahydrofolate cyclohydrolase: AR0_03830.
(4) 10-Formyltetrahydrofolate <=> Tetrahydrofolate. Reaction R00943. No gene is listed for this step.

Reaction sequence 59 (genes listed for only part of it):
(1) Pimeloyl-[acyl-carrier protein] <=> 8-Amino-7-oxononanoate. Reaction R10124. No gene is listed for this step.
(2) New starting compound: Pimeloyl-CoA <=> 8-Amino-7-oxononanoate. Reaction R03210. No gene is listed for this step.
(3) 8-Amino-7-oxononanoate <=> 7,8-Diaminononanoate. S-Adenosyl-L-methionine + 8-Amino-7-oxononanoate <=> S-Adenosyl-4-methylthio-2-oxobutanoate + 7,8-Diaminononanoate (R03231, EC 2.6.1.62). Catalysed by adenosylmethionine---8-amino-7-oxononanoate aminotransferase: AR0_12550.
(4) 7,8-Diaminononanoate <=> Dethiobiotin. ATP + 7,8-Diaminononanoate + CO2 <=> ADP + Orthophosphate + Dethiobiotin (R03182, EC 6.3.3.3). Catalysed by dethiobiotin synthetase: AR0_12555.
(5) Dethiobiotin <=> Biotin. Dethiobiotin + Sulfur donor + 2 S-Adenosyl-L-methionine + 2 e- + 2 H+ <=> Biotin + 2 L-Methionine + 2 5'-Deoxyadenosine (R01078, EC 2.8.1.6). Catalysed by biotin synthase: AR0_00650.

Reaction sequence 60 (genes listed for only part of it):
(1) Sulfate <=> Adenylyl sulfate. ATP + Sulfate <=> Diphosphate + Adenylyl sulfate (R00529, EC 2.7.7.4). Catalysed by sulfate adenylyltransferase subunit 1: AR0_13610; sulfate adenylyltransferase subunit 2: AR0_13615.
(2) Adenylyl sulfate <=> 3'-Phosphoadenylyl sulfate. Reaction R00509. No gene is listed for this step.
(3) 3'-Phosphoadenylyl sulfate <=> Sulfite. Thioredoxin + 3'-Phosphoadenylyl sulfate <=> Thioredoxin disulfide + Sulfite + Adenosine 3',5'-bisphosphate (R02021, EC 1.8.4.8). Catalysed by phosphoadenosine phosphosulfate reductase: AR0_13620.
(4) Sulfite <=> Hydrogen sulfide. Hydrogen sulfide + 6 Oxidized ferredoxin + 3 H2O <=> Sulfite + 6 Reduced ferredoxin + 6 H+ (R00859, EC 1.8.7.1). Catalysed by sulfite reductase (ferredoxin): AR0_13625.

Reaction sequence 61 (genes listed for only part of it):
(1) Pyruvate <=> (R)-2-Methylmalate. Reaction R07399. No gene is listed for this step.
(2) (R)-2-Methylmalate <=> 2-Methylmaleate. (R)-2-Methylmalate <=> 2-Methylmaleate + H2O (R03896, EC 4.2.1.35). Catalysed by 3-isopropylmalate/(R)-2-methylmalate dehydratase large subunit: AR0_07080; 3-isopropylmalate/(R)-2-methylmalate dehydratase small subunit: AR0_07085.
(3) 2-Methylmaleate <=> D-erythro-3-Methylmalate. 2-Methylmaleate + H2O <=> D-erythro-3-Methylmalate (R03898, EC 4.2.1.35). Catalysed by 3-isopropylmalate/(R)-2-methylmalate dehydratase large subunit: AR0_07080; 3-isopropylmalate/(R)-2-methylmalate dehydratase small subunit: AR0_07085.
(4) D-erythro-3-Methylmalate <=> 2-Oxobutanoate. 2-Oxobutanoate + CO2 + NADH + H+ <=> D-erythro-3-Methylmalate + NAD+ (R00994, EC 1.1.1.85). Catalysed by 3-isopropylmalate dehydrogenase: AR0_06910.

Reaction sequence 62 (genes listed for only part of it):
(1) Betaine <=> N,N-Dimethylglycine. Reaction R13016. No gene is listed for this step.

Name of this pathway: Metabolic pathways - Corynebacterium glutamicum ATCC 21831
KEGG pathway cgj01100
